Starch and sucrose metabolism in Escherichia coli 99 0741
Subsystem of AGORA2 Escherichia coli 99 0741, a genome-scale metabolic model of Escherichia coli 99 0741, version 2.01. It holds 24 reactions and 29 genes.

1. Amylomaltase (maltotriose) (AMALT1), EC 2.4.1.25
   Maltose + maltotriose → D-glucose + Maltotetraose  (cytosol)
   Genes: EC970259_RS09460

2. beta-glucosidase (methyl-alpha-D-glucoside) (MADGBG), EC 3.2.1.21
   H2O + alpha-Methyl-D-glucoside ⇌ D-glucose + methanol  (cytosol)
   Genes: WP_000871517.1

3. beta-glucosidase (MBDGBG), EC 3.2.1.21
   H2O + beta-Methylglucoside ⇌ D-glucose + methanol  (cytosol)
   Genes: WP_000871517.1

4. Sucrose:sucrose 1F-beta-D-fructosyltransferase (S1FBFRCTSLT)
   2 Sucrose ⇌ 1F-beta-D-Fructosylsucrose + D-glucose  (cytosol)
   Genes: EC970259_RS17925 or WP_001368127.1

5. Amylomaltase (maltotetraose) (AMALT2), EC 2.4.1.25
   Maltose + Maltotetraose → D-glucose + maltopentaose  (cytosol)
   Genes: EC970259_RS09460

6. Amylomaltase (maltopentaose) (AMALT3), EC 2.4.1.25
   Maltose + maltopentaose → D-glucose + Maltohexaose  (cytosol)
   Genes: EC970259_RS09460

7. Amylomaltase (maltohexaose) (AMALT4), EC 2.4.1.25
   Maltose + Maltohexaose → D-glucose + maltoheptaose  (cytosol)
   Genes: EC970259_RS09460

8. Maltodextrin phosphorylase (maltoheptaose) (MLTP3), EC 2.4.1.1
   maltoheptaose + phosphate ⇌ D-Glucose 1-phosphate + Maltohexaose  (cytosol)
   Genes: WP_000081909.1 or EC970259_RS09465

9. 3 phospho D glyceroyl phosphate alpha D glucose 1 phosphate 6 phosphotransferase (G16BPSi)
   3-Phospho-D-glyceroyl phosphate + D-Glucose 1-phosphate → 3-Phospho-D-glycerate + Alpha-D-Glucose 1,6-bisphosphate  (cytosol)
   Genes: EC970259_RS18780

10. D Glucose 1 phosphate D glucose 1 phosphate 6 phosphotransferase irreversible (G1PPTi)
   2 D-Glucose 1-phosphate + H+ → Alpha-D-Glucose 1,6-bisphosphate + D-glucose  (cytosol)
   Genes: WP_001296796.1

11. Maltodextrin phosphorylase (maltopentaose) (MLTP1), EC 2.4.1.1
   maltopentaose + phosphate ⇌ D-Glucose 1-phosphate + Maltotetraose  (cytosol)
   Genes: WP_000081909.1 or EC970259_RS09465

12. Maltodextrin phosphorylase (maltohexaose) (MLTP2), EC 2.4.1.1
   Maltohexaose + phosphate ⇌ D-Glucose 1-phosphate + maltopentaose  (cytosol)
   Genes: WP_000081909.1 or EC970259_RS09465

13. 1,4-beta-D-Glucan glucohydrolase (BGLA), EC 3.2.1.21
   cellobiose + H2O → 2 D-glucose  (cytosol)
   Genes: WP_000871517.1

14. beta-glucoside kinase, cellobiose kinase (CELLBK)
   ATP + cellobiose → 6-Phospho-beta-D-glucosyl-(1,4)-D-glucose + ADP + H+  (cytosol)
   Genes: WP_001116551.1 or EC970259_RS24440

15. glycogen synthase (ADPGlc) (GLCS1), EC 2.4.1.21
   ADP alpha-D-glucoside(2-) → ADP + Glycogen + H+  (cytosol)
   Genes: EC970259_RS09535

16. glycogen phosphorylase (GLCP)
   Glycogen + phosphate → D-Glucose 1-phosphate  (cytosol)
   Genes: (WP_000081909.1 or EC970259_RS09465) or (EC970259_RS09530 or WP_000993449.1)

17. Alpha-Glucosidase (MALT), EC 3.2.1.20
   H2O + Maltose → 2 D-glucose  (cytosol)
   Genes: WP_000695479.1 or EC970259_RS02900 or (WP_000648992.1 or EC970259_RS16925)

18. maltose-6-phosphate hydrolase (MALT6PH), EC 3.2.1.122
   H2O + Maltose 6-phosphate → D-Glucose 6-phosphate + D-glucose  (cytosol)

19. alpha,alpha-trehalose-phosphate synthase (UDP-forming) (TRE6PS), EC 2.4.1.15
   D-Glucose 6-phosphate + UDPglucose → H+ + alpha,alpha-Trehalose 6-phosphate + UDP  (cytosol)
   Genes: EC970259_RS05140

20. trehalose-6-phosphate hydrolase (TRE6PH), EC 3.2.1.93
   H2O + alpha,alpha-Trehalose 6-phosphate → D-Glucose 6-phosphate + D-glucose  (cytosol)
   Genes: EC970259_RS19910

21. trehalose-phosphatase (TRE6PP), EC 3.1.3.12
   H2O + alpha,alpha-Trehalose 6-phosphate → phosphate + Trehalose  (cytosol)
   Genes: EC970259_RS05145 or WP_001295645.1

22. Alpha, Alpha-Trehalase (TREH), EC 3.2.1.28
   H2O + Trehalose → 2 D-glucose  (cytosol)
   Genes: (WP_000934222.1 or EC970259_RS24765) or EC970259_RS09965 or (WP_000945877.1 or EC970259_RS03800)

23. maltose O-acetyltransferase (MALTATr), EC 2.3.1.79
   Acetyl-CoA + Maltose ⇌ Acetyl-maltose + CoA  (cytosol)
   Genes: WP_000102564.1 or EC970259_RS03195

24. UDPglucose Pyrophosphohydrolase (UDPGP), EC 3.6.1.45, 3.6.1.8, 3.6.1.9
   H2O + UDPglucose → D-Glucose 1-phosphate + 2 H+ + UMP  (cytosol)
   Genes: EC970259_RS03295

Genes: EC970259_RS09460, WP_000871517.1, WP_001116551.1, EC970259_RS24440, EC970259_RS18780, WP_001296796.1, WP_000081909.1, EC970259_RS09465, EC970259_RS09530, WP_000993449.1, EC970259_RS09535, WP_000695479.1, EC970259_RS02900, WP_000648992.1, EC970259_RS16925, WP_000102564.1, EC970259_RS03195, EC970259_RS17925, WP_001368127.1, EC970259_RS19910, EC970259_RS05145, WP_001295645.1, EC970259_RS05140, WP_000934222.1, EC970259_RS24765, EC970259_RS09965, WP_000945877.1, EC970259_RS03800, EC970259_RS03295